A KEGG organism pathway
Organism: Haemophilus influenzae C486 (Prokaryotes > Bacteria > other Gammaproteobacteria > Haemophilus)
Genes are placed on KEGG's reference pathway by orthology. The organism may not use every step.

Reactions:
- L-Glutamate <=> Ammonia + 2-Oxoglutarate. L-Glutamate + NADP+ + H2O <=> 2-Oxoglutarate + Ammonia + NADPH + H+ (R00248, EC 1.4.1.4). Catalysed by glutamate dehydrogenase (NADP+): gdhA (NTHIC486_00842).
- L-Glutamate => L-Glutamine. ATP + L-Glutamate + Ammonia <=> ADP + Orthophosphate + L-Glutamine (R00253, EC 6.3.1.2). Catalysed by glutamine synthetase: glnA (NTHIC486_00109).
- L-Glutamine => D-Glucosamine 6-phosphate. L-Glutamine + D-Fructose 6-phosphate <=> L-Glutamate + D-Glucosamine 6-phosphate (R00768, EC 2.6.1.16). Catalysed by glutamine---fructose-6-phosphate transaminase (isomerizing): glmS (NTHIC486_00559).
- L-Glutamine => 5-Phosphoribosylamine. 5-Phosphoribosylamine + Diphosphate + L-Glutamate <=> L-Glutamine + 5-Phospho-alpha-D-ribose 1-diphosphate + H2O (R01072, EC 2.4.2.14). Catalysed by amidophosphoribosyltransferase: purF (NTHIC486_01538).
- L-Alanine <=> Pyruvate. L-Alanine + 2-Oxoglutarate <=> Pyruvate + L-Glutamate (R00258, EC 2.6.1.2). Catalysed by alanine-synthesizing transaminase: NTHIC486_00703.
- L-Aspartate <=> Oxaloacetate. L-Aspartate + 2-Oxoglutarate <=> Oxaloacetate + L-Glutamate (R00355, EC 2.6.1.1). Catalysed by aspartate aminotransferase: aspC (NTHIC486_01493).
- L-Aspartate => L-Asparagine. ATP + L-Aspartate + Ammonia <=> AMP + Diphosphate + L-Asparagine (R00483, EC 6.3.1.1). Catalysed by aspartate--ammonia ligase: asnA (NTHIC486_00426).
- L-Asparagine => L-Aspartate. L-Asparagine + H2O <=> L-Aspartate + Ammonia (R00485, EC 3.5.1.1). Catalysed by L-asparaginase: ansB (NTHIC486_00238).
- L-Aspartate => Fumarate. L-Aspartate <=> Fumarate + Ammonia (R00490, EC 4.3.1.1). Catalysed by aspartate ammonia-lyase: aspA (NTHIC486_00458).
- L-Aspartate => N6-(1,2-Dicarboxyethyl)-AMP. GTP + IMP + L-Aspartate <=> GDP + Orthophosphate + N6-(1,2-Dicarboxyethyl)-AMP (R01135, EC 6.3.4.4). Catalysed by adenylosuccinate synthase: purA (NTHIC486_01511).
- N6-(1,2-Dicarboxyethyl)-AMP => Fumarate. N6-(1,2-Dicarboxyethyl)-AMP <=> Fumarate + AMP (R01083, EC 4.3.2.2). Catalysed by adenylosuccinate lyase: purB (NTHIC486_00362).
- L-Aspartate => N-(L-Arginino)succinate. ATP + L-Citrulline + L-Aspartate <=> AMP + Diphosphate + N-(L-Arginino)succinate (R01954, EC 6.3.4.5). Catalysed by argininosuccinate synthase: argG (NTHIC486_01066).
- N-(L-Arginino)succinate => Fumarate. N-(L-Arginino)succinate <=> Fumarate + L-Arginine (R01086, EC 4.3.2.1). Catalysed by argininosuccinate lyase: argH (NTHIC486_00163).

Name of this pathway: Alanine, aspartate and glutamate metabolism - Haemophilus influenzae C486
KEGG pathway hic00250
Class: Metabolism > Amino acid metabolism
